# Carbapenem biosynthesis - Leptolyngbya sp. 7M
KEGG pathway lept00332
Organism: Leptolyngbya sp. 7M (Prokaryotes > Bacteria > Cyanobacteriota > Leptolyngbya)
The steps and any description are KEGG's general ones. This genome's genes are matched to them by orthology.
Only part of this genome's gene assignments is listed here.
Class: Metabolism > Biosynthesis of other secondary metabolites

[Reactions]
* L-Glutamate => L-Glutamyl 5-phosphate. ATP + L-Glutamate <=> ADP + L-Glutamyl 5-phosphate (R00239, EC 2.7.2.11). Catalysed by glutamate 5-kinase: proB (JVX88_33875).
